One subsystem of Path2Models BMID000000141517, a genome-scale metabolic model of Francisella tularensis subsp. novicida (strain U112): 18 reactions and 18 genes.
The model assigns no subsystems; reactions are grouped by the KEGG pathway of their KEGG reaction, so a group may be only a fragment of its pathway. Arrows are two-way because the pipeline did not curate directions.

1. (S)-3-Hydroxybutanoyl-CoA:NAD+ oxidoreductase, EC 1.1.1.157, 1.1.1.211, 1.1.1.35
   H(+) + NADH(2-) + acetoacetyl-CoA(4-) <=> (S)-3-hydroxybutanoyl-CoA(4-) + NAD(+)  (intracellular)
   Genes: FTN_1438
   KEGG R01975

2. (S)-3-Hydroxybutanoyl-CoA:NADP+ oxidoreductase, EC 1.1.1.157, 1.1.1.35
   H(+) + acetoacetyl-CoA(4-) + NADPH <=> (S)-3-hydroxybutanoyl-CoA(4-) + NADP(+)  (intracellular)
   Genes: FTN_1438
   KEGG R01976

3. Succinate-semialdehyde:NADP+ oxidoreductase, EC 1.2.1.16, 1.2.1.79
   2 H(+) + succinate(2-) + NADPH <=> 4-oxobutanoate + H2O + NADP(+)  (intracellular)
   Genes: FTN_0127 or MetaCyc_GC4M_127_MONOMER
   KEGG R00714

4. R03545, EC 1.1.1.-
   H(+) + butanal + NADPH <=> butan-1-ol + NADP(+)  (intracellular)
   KEGG R03545

5. R03544, EC 1.1.1.-
   H(+) + NADH(2-) + butanal <=> butan-1-ol + NAD(+)  (intracellular)
   KEGG R03544

6. Succinate-semialdehyde:NAD+ oxidoreductase, EC 1.2.1.16, 1.2.1.24
   2 H(+) + NADH(2-) + succinate(2-) <=> 4-oxobutanoate + H2O + NAD(+)  (intracellular)
   Genes: FTN_0127
   KEGG R00713

7. Butanoyl-CoA:(acceptor) 2,3-oxidoreductase, EC 1.3.1.44, 1.3.8.1, 1.3.99.2
   H(+) + NADH(2-) + crotonoyl-CoA(4-) <=> butanoyl-CoA + NAD(+)  (intracellular)
   Genes: FTN_1437
   KEGG R01171

8. Butanoyl-CoA:oxygen 2-oxidoreductase, EC 1.3.3.6, 1.3.8.1, 1.3.8.7, 1.3.99.-, 1.3.99.2, 1.3.99.3
   H(+) + crotonoyl-CoA(4-) + FADH2 <=> H(+) + butanoyl-CoA + FAD  (intracellular)
   Genes: FTN_1437
   KEGG R01175

9. butanal:NADP+ oxidoreductase (CoA-acylating), EC 1.2.1.10, 1.2.1.57
   H(+) + butanoyl-CoA + NADPH <=> butanal + CoA + NADP(+)  (intracellular)
   KEGG R01173

10. Butanoyl-CoA:acetate CoA-transferase, EC 2.8.3.8
   acetyl-CoA(4-) + butyrate <=> butanoyl-CoA + acetate  (intracellular)
   KEGG R01179

11. 4-aminobutanoate:2-oxoglutarate aminotransferase, EC 2.6.1.19
   4-oxobutanoate + L-glutamate <=> 4-aminobutanoate + 2-oxoglutarate  (intracellular)
   Genes: MetaCyc_GC4M_815_MONOMER
   KEGG R01648

12. L-glutamate 1-carboxy-lyase (4-aminobutanoate-forming), EC 4.1.1.15, 4.1.1.19
   H(+) + L-glutamate <=> CO(2) + 4-aminobutanoate  (intracellular)
   Genes: FTN_1701 or MetaCyc_GC4M_1700_MONOMER
   KEGG R00261

13. pyruvate:pyruvate acetaldehydetransferase (decarboxylating), EC 2.2.1.6, 4.1.3.18
   H(+) + 2 pyruvate <=> CO(2) + 2-acetyllactate  (intracellular)
   Genes: FTN_1041 or FTN_1042 or MetaCyc_GC4M_1040_MONOMER or MetaCyc_GC4M_1041_MONOMER
   KEGG R00006, R00226

14. pyruvate:ferredoxin 2-oxidoreductase (CoA-acetylating), EC 1.2.7.-, 1.2.7.1
   H(+) + CO(2) + reduced ferredoxin + acetyl-CoA(4-) <=> CoA + oxidized ferredoxin + pyruvate  (intracellular)
   Genes: FTN_1492 or FTN_1493 or FTN_1494
   KEGG R01196

15. Acetyl-CoA:formate C-acetyltransferase, EC 1.97.1.4, 2.3.1.54
   CoA + pyruvate <=> acetyl-CoA(4-) + formate  (intracellular)
   Genes: FTN_1492 or FTN_1493 or FTN_1494
   KEGG R00212

16. Succinate:ubiquinone oxidoreductase, EC 1.3.5.1
   succinate(2-) + Ubiquinone <=> Ubiquinol + fumarate(2-)  (intracellular)
   Genes: FTN_1636 or FTN_1637 or FTN_1638 or FTN_1639
   KEGG R02164

17. Maleate cis-trans-isomerase, EC 5.2.1.1
   fumarate(2-) <=> maleate(2-)  (intracellular)
   KEGG R01087

18. (3R)-3-Hydroxybutanoyl-CoA hydro-lyase, EC 1.1.1.36, 4.2.1.55
   H2O + crotonoyl-CoA(4-) <=> (R)-3-hydroxybutanoyl-CoA(4-)  (intracellular)
   KEGG R03027

Subsystem: Butanoate metabolism